Glycolysis / Gluconeogenesis in Mycolicibacterium fortuitum
Subsystem of KBase model GCF_001307545.1, a genome-scale metabolic model of Mycolicibacterium fortuitum. It holds 19 reactions and 58 genes.
The model file names no subsystems; reactions are grouped by the subsystem or pathway that their identifiers have in BiGG, VMH, KEGG or MetaCyc, so a group may be only a fragment of its pathway.

reaction | equation | compartment | EC | gene rule | PMID
rxn00148_c0: ATP:pyruvate 2-O-phosphotransferase | ATP + Pyruvate <=> ADP + Phosphoenolpyruvate + H+ | cytosol | 2.7.1.40 | XA26_RS14900 | -
rxn00459_c0: 2-phospho-D-glycerate hydro-lyase (phosphoenolpyruvate-forming) | 2-Phospho-D-glycerate <=> H2O + Phosphoenolpyruvate | cytosol | 4.2.1.11 | XA26_RS23540 | -
rxn00305_c0: GTP:oxaloacetate carboxy-lyase (adding GTP;phosphoenolpyruvate-forming) | Oxaloacetate + GTP => CO2 + GDP + Phosphoenolpyruvate | cytosol | 4.1.1.32 | XA26_RS01005 | -
rxn01106_c0: 2-Phospho-D-glycerate 2,3-phosphomutase | 2-Phospho-D-glycerate <=> 3-Phosphoglycerate | cytosol | 5.4.2.1, 5.4.2.11, 5.4.2.12 | XA26_RS15695 and XA26_RS13015 and XA26_RS28855 and XA26_RS19450 and XA26_RS25420 | -
rxn01100_c0: ATP:3-phospho-D-glycerate 1-phosphotransferase | ATP + 3-Phosphoglycerate <=> ADP + 1,3-Bisphospho-D-glycerate | cytosol | 2.7.2.3 | XA26_RS14190 | -
rxn00781_c0: D-Glyceraldehyde-3-phosphate:NAD+ oxidoreductase(phosphorylating) | NAD + Phosphate + Glyceraldehyde3-phosphate <=> NADH + H+ + 1,3-Bisphospho-D-glycerate | cytosol | 1.2.1.12, 1.2.1.59 | XA26_RS14185 | -
rxn01103_c0: 3-Phospho-D-glyceroyl phosphate phosphohydrolase | H2O + 1,3-Bisphospho-D-glycerate => Phosphate + H+ + 3-Phosphoglycerate | cytosol | 3.6.1.7 | XA26_RS11695 | -
rxn00782_c0: D-Glyceraldehyde-3-phosphate:NADP+ oxidoreductase(phosphorylating) | NADPH + H+ + 1,3-Bisphospho-D-glycerate => NADP + Phosphate + Glyceraldehyde3-phosphate | cytosol | 1.2.1.13, 1.2.1.59 | XA26_RS02175 | -
rxn00747_c0: D-glyceraldehyde-3-phosphate aldose-ketose-isomerase | Glyceraldehyde3-phosphate <=> Glycerone-phosphate | cytosol | 5.3.1.1 | XA26_RS14195 | -
rxn00543_c0: Ethanol:NAD+ oxidoreductase | NAD + Ethanol <=> NADH + H+ + Acetaldehyde | cytosol | 1.1.1.1, 1.1.1.71 | XA26_RS09960 and XA26_RS09890 and XA26_RS04765 and XA26_RS23050 and XA26_RS12075 and XA26_RS02020 and XA26_RS15810 and XA26_RS00580 and XA26_RS16410 and XA26_RS02015 and XA26_RS00780 and XA26_RS24845 and XA26_RS11165 and XA26_RS19030 and XA26_RS01240 and XA26_RS13940 | -
rxn00544_c0: rxn00544 | TPP + Acetaldehyde <=> 2-Hydroxyethyl-ThPP | cytosol | 4.1.1.1 | XA26_RS05390 | -
rxn02342_c0: 2-(alpha-Hydroxyethyl)thiamine diphosphate:lipoamide | Lipoamide + 2-Hydroxyethyl-ThPP <=> TPP + S-Acetyldihydrolipoamide | cytosol | 1.2.4.1 | XA26_RS18505 | -
rxn00011_c0: pyruvate:thiamin diphosphate acetaldehydetransferase (decarboxylating) | Pyruvate + TPP + H+ => CO2 + 2-Hydroxyethyl-ThPP | cytosol | 1.2.4.1, 2.2.1.6, 4.1.1.1 | XA26_RS05390 or (XA26_RS11435 and XA26_RS11440) or XA26_RS18505 | -
rxn00506_c0: Acetaldehyde:NAD+ oxidoreductase | H2O + NAD + Acetaldehyde => NADH + Acetate + 2 H+ | cytosol | 1.2.1.3, 1.2.1.5 | XA26_RS07690 and XA26_RS13945 and XA26_RS01335 and XA26_RS09750 and XA26_RS25650 and XA26_RS12015 and XA26_RS00840 and XA26_RS10850 and XA26_RS04530 and XA26_RS27765 and XA26_RS01410 and XA26_RS18670 and XA26_RS20410 and XA26_RS10870 and XA26_RS07515 and XA26_RS26065 and XA26_RS03825 and XA26_RS20460 and XA26_RS04800 | -
rxn00175_c0: Acetate:CoA ligase (AMP-forming) | ATP + CoA + Acetate <=> PPi + AMP + Acetyl-CoA + H+ | cytosol | 6.2.1.1 | XA26_RS26890 and XA26_RS23485 and XA26_RS05910 | -
rxn00704_c0: alpha-D-Glucose 1-phosphate 1,6-phosphomutase | Glucose-1-phosphate <=> D-glucose-6-phosphate | cytosol | 5.4.2.2, 5.4.2.5 | XA26_RS10365 | -
rxn01977_c0: alpha-D-Glucose 6-phosphate ketol-isomerase | D-glucose-6-phosphate <=> beta-D-Glucose 6-phosphate | cytosol | 5.1.3.15, 5.3.1.9 | XA26_RS24285 | -
rxn02380_c0: beta-D-Glucose 6-phosphate ketol-isomerase | beta-D-Glucose 6-phosphate <=> D-fructose-6-phosphate | cytosol | 5.3.1.9 | XA26_RS24285 | -
rxn01171_c0: D-glucose 1-epimerase | D-Glucose <=> beta-D-Glucose | cytosol | 5.1.3.3 | XA26_RS03265 | -